AGORA2 Staphylococcus aureus M0478: Glutamate metabolism
Organism: Staphylococcus aureus M0478
7 reactions and 8 genes.

1. 1-pyrroline-5-carboxylate dehydrogenase, EC 1.5.1.12
   1-Pyrroline-5-carboxylate + 2 H2O + NAD+ -> L-glutamate + H+ + NADH  (cytosol)
   Genes: U19_RS16115
   MetaNetX MNXR69619

2. Glutamine Synthetase, EC 6.3.1.2
   ATP + L-glutamate + Ammonium -> ADP + L-glutamine + H+ + phosphate  (cytosol)
   Genes: 1157033.3.1183_18.peg
   Rhea 16172; KEGG R00253; MetaNetX MNXR100024

3. L-Glutamate:NADP+ oxidoreductase (transaminating), EC 1.4.1.13
   2 L-glutamate + NADP+ <-> 2-Oxoglutarate + L-glutamine + H+ + NADPH  (cytosol)
   Genes: U19_RS05680 and U19_RS05685
   MetaNetX MNXR31609

4. D-alanine transaminase, EC 2.6.1.21
   2-Oxoglutarate + D-alanine <-> D-Glutamate + Pyruvate  (cytosol)
   Genes: U19_RS12400
   MetaNetX MNXR629

5. glutamate racemase, EC 5.1.1.3
   D-Glutamate <-> L-glutamate  (cytosol)
   Genes: 1157033.3.1018.peg
   MetaNetX MNXR31606

6. glutamate synthase (NADH2), EC 1.4.1.13
   2-Oxoglutarate + L-glutamine + H+ + NADH -> 2 L-glutamate + NAD+  (cytosol)
   Genes: 1157033.3.336_1.peg or 1157033.3.337_2.peg
   MetaNetX MNXR31608

7. 1-pyrroline-5-carboxylate dehydrogenase, EC 1.5.1.12
   L-Glutamate 5-semialdehyde + H2O + NAD+ -> L-glutamate + 2 H+ + NADH  (cytosol)
   Genes: U19_RS16115
   MetaNetX MNXR32297

Genes: U19_RS12400, 1157033.3.1183_18.peg, U19_RS05680, U19_RS05685, 1157033.3.1018.peg, 1157033.3.336_1.peg, 1157033.3.337_2.peg, U19_RS16115